A KEGG organism pathway
Organism: Arcticibacterium luteifluviistationis (Prokaryotes > Bacteria > Bacteroidota > Arcticibacterium)
Genes are placed on KEGG's reference pathway by orthology. The organism may not use every step.

Reaction sequence 1
1) Pyruvate => (S)-2-Acetolactate. (S)-2-Acetolactate + CO2 <=> 2 Pyruvate (R00226, EC 2.2.1.6). Catalysed by acetolactate synthase I/II/III large subunit: DJ013_09865, ilvB (DJ013_17655); acetolactate synthase I/III small subunit: ilvN (DJ013_17665).
2) (S)-2-Acetolactate <=> 3-Hydroxy-3-methyl-2-oxobutanoic acid (R05071, EC 1.1.1.86). Catalysed by ketol-acid reductoisomerase: ilvC (DJ013_17675).
3) 3-Hydroxy-3-methyl-2-oxobutanoic acid => (R)-2,3-Dihydroxy-3-methylbutanoate. (R)-2,3-Dihydroxy-3-methylbutanoate + NADP+ <=> 3-Hydroxy-3-methyl-2-oxobutanoic acid + NADPH + H+ (R04440, EC 1.1.1.86). Catalysed by ketol-acid reductoisomerase: ilvC.
Alternative to steps 2-3: (S)-2-Acetolactate => (R)-2,3-Dihydroxy-3-methylbutanoate. (R)-2,3-Dihydroxy-3-methylbutanoate + NADP+ <=> (S)-2-Acetolactate + NADPH + H+ (R04439, EC 1.1.1.86). Catalysed by ketol-acid reductoisomerase: ilvC.
4) (R)-2,3-Dihydroxy-3-methylbutanoate => 3-Methyl-2-oxobutanoic acid. (R)-2,3-Dihydroxy-3-methylbutanoate <=> 3-Methyl-2-oxobutanoic acid + H2O (R04441, EC 4.2.1.9). Catalysed by dihydroxy-acid dehydratase: ilvD (DJ013_17650).
5) 3-Methyl-2-oxobutanoic acid <=> L-Valine. L-Valine + 2-Oxoglutarate <=> 3-Methyl-2-oxobutanoic acid + L-Glutamate (R01214, EC 2.6.1.42). Catalysed by branched-chain amino acid aminotransferase: DJ013_06125, DJ013_18760.
6) New starting compound: 2-Oxobutanoate => (S)-2-Aceto-2-hydroxybutanoate. Pyruvate + 2-Oxobutanoate <=> (S)-2-Aceto-2-hydroxybutanoate + CO2 (R08648, EC 2.2.1.6). Catalysed by acetolactate synthase I/II/III large subunit: DJ013_09865, ilvB; acetolactate synthase I/III small subunit: ilvN.
7) (S)-2-Aceto-2-hydroxybutanoate <=> (R)-3-Hydroxy-3-methyl-2-oxopentanoate (R05069, EC 1.1.1.86). Catalysed by ketol-acid reductoisomerase: ilvC.
8) (R)-3-Hydroxy-3-methyl-2-oxopentanoate => (R)-2,3-Dihydroxy-3-methylpentanoate. (R)-2,3-Dihydroxy-3-methylpentanoate + NADP+ <=> (R)-3-Hydroxy-3-methyl-2-oxopentanoate + NADPH + H+ (R05068, EC 1.1.1.86). Catalysed by ketol-acid reductoisomerase: ilvC.
9) (R)-2,3-Dihydroxy-3-methylpentanoate => (S)-3-Methyl-2-oxopentanoic acid. (R)-2,3-Dihydroxy-3-methylpentanoate <=> (S)-3-Methyl-2-oxopentanoic acid + H2O (R05070, EC 4.2.1.9). Catalysed by dihydroxy-acid dehydratase: ilvD.
10) (S)-3-Methyl-2-oxopentanoic acid <=> L-Isoleucine. L-Isoleucine + 2-Oxoglutarate <=> (S)-3-Methyl-2-oxopentanoic acid + L-Glutamate (R02199, EC 2.6.1.42). Catalysed by branched-chain amino acid aminotransferase: DJ013_06125, DJ013_18760.

Reaction sequence 2
1) 5-Phospho-alpha-D-ribose 1-diphosphate => 1-(5-Phospho-D-ribosyl)-ATP. 1-(5-Phospho-D-ribosyl)-ATP + Diphosphate <=> ATP + 5-Phospho-alpha-D-ribose 1-diphosphate (R01071, EC 2.4.2.17). Catalysed by ATP phosphoribosyltransferase: DJ013_09545.
2) 1-(5-Phospho-D-ribosyl)-ATP => Phosphoribosyl-AMP. 1-(5-Phospho-D-ribosyl)-ATP + H2O <=> Phosphoribosyl-AMP + Diphosphate (R04035, EC 3.6.1.31). Catalysed by phosphoribosyl-AMP cyclohydrolase / phosphoribosyl-ATP pyrophosphohydrolase: DJ013_17565.
3) Phosphoribosyl-AMP => 5-(5-Phospho-D-ribosylaminoformimino)-1-(5-phosphoribosyl)-imidazole-4-carboxamide. Phosphoribosyl-AMP + H2O <=> 5-(5-Phospho-D-ribosylaminoformimino)-1-(5-phosphoribosyl)-imidazole-4-carboxamide (R04037, EC 3.5.4.19). Catalysed by phosphoribosyl-AMP cyclohydrolase / phosphoribosyl-ATP pyrophosphohydrolase: DJ013_17565.
4) 5-(5-Phospho-D-ribosylaminoformimino)-1-(5-phosphoribosyl)-imidazole-4-carboxamide <=> N-(5'-Phospho-D-1'-ribulosylformimino)-5-amino-1-(5''-phospho-D-ribosyl)-4-imidazolecarboxamide (R04640, EC 5.3.1.16). Catalysed by phosphoribosylformimino-5-aminoimidazole carboxamide ribotide isomerase: hisA (DJ013_07985).
5) N-(5'-Phospho-D-1'-ribulosylformimino)-5-amino-1-(5''-phospho-D-ribosyl)-4-imidazolecarboxamide => D-erythro-1-(Imidazol-4-yl)glycerol 3-phosphate. N-(5'-Phospho-D-1'-ribulosylformimino)-5-amino-1-(5''-phospho-D-ribosyl)-4-imidazolecarboxamide + L-Glutamine <=> D-erythro-1-(Imidazol-4-yl)glycerol 3-phosphate + 1-(5'-Phosphoribosyl)-5-amino-4-imidazolecarboxamide + L-Glutamate (R04558, EC 4.3.2.10). Catalysed by imidazole glycerol-phosphate synthase subunit HisF: DJ013_07975; imidazole glycerol-phosphate synthase subunit HisH: hisH (DJ013_07990).
6) D-erythro-1-(Imidazol-4-yl)glycerol 3-phosphate => 3-(Imidazol-4-yl)-2-oxopropyl phosphate. D-erythro-1-(Imidazol-4-yl)glycerol 3-phosphate <=> 3-(Imidazol-4-yl)-2-oxopropyl phosphate + H2O (R03457, EC 4.2.1.19). Catalysed by imidazoleglycerol-phosphate dehydratase / histidinol-phosphatase: DJ013_12720.
7) 3-(Imidazol-4-yl)-2-oxopropyl phosphate => L-Histidinol phosphate. L-Histidinol phosphate + 2-Oxoglutarate <=> 3-(Imidazol-4-yl)-2-oxopropyl phosphate + L-Glutamate (R03243, EC 2.6.1.9). Catalysed by histidinol-phosphate aminotransferase: hisC (DJ013_01365), DJ013_14155.
8) L-Histidinol phosphate => L-Histidinol. L-Histidinol phosphate + H2O <=> L-Histidinol + Orthophosphate (R03013, EC 3.1.3.15). Catalysed by imidazoleglycerol-phosphate dehydratase / histidinol-phosphatase: DJ013_12720.
9) L-Histidinol => L-Histidinal. L-Histidinol + NAD+ <=> L-Histidinal + NADH + H+ (R03012, EC 1.1.1.23). Catalysed by histidinol dehydrogenase: hisD (DJ013_09540).
10) L-Histidinal => L-Histidine. L-Histidinal + H2O + NAD+ <=> L-Histidine + NADH + H+ (R01163, EC 1.1.1.23). Catalysed by histidinol dehydrogenase: hisD.

Reaction sequence 3
1) Chorismate => Anthranilate. Chorismate + Ammonia <=> Anthranilate + Pyruvate + H2O (R00985, EC 4.1.3.27). Catalysed by anthranilate synthase component I: DJ013_15890; anthranilate synthase component II: DJ013_15875. Alternatively: Chorismate + L-Glutamine <=> Anthranilate + Pyruvate + L-Glutamate (R00986, EC 4.1.3.27). Catalysed by anthranilate synthase component I: DJ013_15890; anthranilate synthase component II: DJ013_15875.
2) Anthranilate => N-(5-Phospho-D-ribosyl)anthranilate. N-(5-Phospho-D-ribosyl)anthranilate + Diphosphate <=> Anthranilate + 5-Phospho-alpha-D-ribose 1-diphosphate (R01073, EC 2.4.2.18). Catalysed by anthranilate phosphoribosyltransferase: trpD (DJ013_15865).
3) N-(5-Phospho-D-ribosyl)anthranilate <=> 1-(2-Carboxyphenylamino)-1-deoxy-D-ribulose 5-phosphate (R03509, EC 5.3.1.24). Catalysed by phosphoribosylanthranilate isomerase: DJ013_19430.
4) 1-(2-Carboxyphenylamino)-1-deoxy-D-ribulose 5-phosphate => Indoleglycerol phosphate. 1-(2-Carboxyphenylamino)-1-deoxy-D-ribulose 5-phosphate <=> Indoleglycerol phosphate + CO2 + H2O (R03508, EC 4.1.1.48). Catalysed by indole-3-glycerol phosphate synthase: DJ013_19435.
5) Indoleglycerol phosphate => L-Tryptophan. L-Serine + Indoleglycerol phosphate <=> L-Tryptophan + D-Glyceraldehyde 3-phosphate + H2O (R02722, EC 4.2.1.20). Catalysed by tryptophan synthase alpha chain: DJ013_19415; tryptophan synthase beta chain: trpB (DJ013_04685), trpB (DJ013_19425).

Reaction sequence 4
1) Glycerone phosphate <=> D-Glyceraldehyde 3-phosphate. D-Glyceraldehyde 3-phosphate <=> Glycerone phosphate (R01015, EC 5.3.1.1). Catalysed by triosephosphate isomerase (TIM): DJ013_15620.
2) D-Glyceraldehyde 3-phosphate <=> 3-Phospho-D-glyceroyl phosphate. D-Glyceraldehyde 3-phosphate + Orthophosphate + NAD+ <=> 3-Phospho-D-glyceroyl phosphate + NADH + H+ (R01061, EC 1.2.1.12). Catalysed by glyceraldehyde 3-phosphate dehydrogenase (phosphorylating): gap (DJ013_01175).
3) 3-Phospho-D-glyceroyl phosphate <=> 3-Phospho-D-glycerate. ATP + 3-Phospho-D-glycerate <=> ADP + 3-Phospho-D-glyceroyl phosphate (R01512, EC 2.7.2.3). Catalysed by phosphoglycerate kinase: pgk (DJ013_13240).
4) 3-Phospho-D-glycerate <=> 2-Phospho-D-glycerate. 2-Phospho-D-glycerate <=> 3-Phospho-D-glycerate (R01518, EC 5.4.2.12). Catalysed by 2,3-bisphosphoglycerate-independent phosphoglycerate mutase: DJ013_03900.
5) 2-Phospho-D-glycerate <=> Phosphoenolpyruvate. 2-Phospho-D-glycerate <=> Phosphoenolpyruvate + H2O (R00658, EC 4.2.1.11). Catalysed by enolase 1/2/3: DJ013_11015.
6) Phosphoenolpyruvate => Pyruvate. ATP + Pyruvate <=> ADP + Phosphoenolpyruvate (R00200, EC 2.7.1.40). Catalysed by pyruvate kinase: pyk (DJ013_15435).

Reaction sequence 5
1) L-Aspartate => 4-Phospho-L-aspartate. ATP + L-Aspartate <=> ADP + 4-Phospho-L-aspartate (R00480, EC 2.7.2.4). Catalysed by aspartate kinase: DJ013_16725; bifunctional aspartokinase / homoserine dehydrogenase 1: DJ013_08560.
2) 4-Phospho-L-aspartate => L-Aspartate 4-semialdehyde. L-Aspartate 4-semialdehyde + Orthophosphate + NADP+ <=> 4-Phospho-L-aspartate + NADPH + H+ (R02291, EC 1.2.1.11). Catalysed by aspartate-semialdehyde dehydrogenase: DJ013_16750.
3) L-Aspartate 4-semialdehyde => L-Homoserine. L-Homoserine + NAD+ <=> L-Aspartate 4-semialdehyde + NADH + H+ (R01773, EC 1.1.1.3). Catalysed by bifunctional aspartokinase / homoserine dehydrogenase 1: DJ013_08560. Alternatively: L-Homoserine + NADP+ <=> L-Aspartate 4-semialdehyde + NADPH + H+ (R01775, EC 1.1.1.3). Catalysed by bifunctional aspartokinase / homoserine dehydrogenase 1: DJ013_08560.
4) L-Homoserine => O-Phospho-L-homoserine. ATP + L-Homoserine <=> ADP + O-Phospho-L-homoserine (R01771, EC 2.7.1.39). Catalysed by homoserine kinase: DJ013_08565.
5) O-Phospho-L-homoserine => L-Threonine. O-Phospho-L-homoserine + H2O <=> L-Threonine + Orthophosphate (R01466, EC 4.2.3.1). Catalysed by threonine synthase: DJ013_10690.

Reaction sequence 6
1) D-Fructose 6-phosphate + D-Glyceraldehyde 3-phosphate <=> D-Erythrose 4-phosphate + D-Xylulose 5-phosphate (R01067, EC 2.2.1.1). Catalysed by transketolase: DJ013_09725, DJ013_09730.
2) D-Erythrose 4-phosphate + D-Fructose 6-phosphate <=> Sedoheptulose 7-phosphate + D-Glyceraldehyde 3-phosphate. Sedoheptulose 7-phosphate + D-Glyceraldehyde 3-phosphate <=> D-Erythrose 4-phosphate + D-Fructose 6-phosphate (R08575, EC 2.2.1.2). Catalysed by transaldolase: fsa (DJ013_03705), fsa (DJ013_05445).
3) Sedoheptulose 7-phosphate + D-Glyceraldehyde 3-phosphate <=> D-Ribose 5-phosphate + D-Xylulose 5-phosphate (R01641, EC 2.2.1.1). Catalysed by transketolase: DJ013_09725, DJ013_09730.
4) D-Xylulose 5-phosphate <=> D-Ribulose 5-phosphate. D-Ribulose 5-phosphate <=> D-Xylulose 5-phosphate (R01529, EC 5.1.3.1). Catalysed by ribulose-phosphate 3-epimerase: DJ013_08625.
5) D-Ribulose 5-phosphate <=> D-Ribose 5-phosphate. D-Ribose 5-phosphate <=> D-Ribulose 5-phosphate (R01056, EC 5.3.1.6). Catalysed by ribose 5-phosphate isomerase B: rpiB (DJ013_13510).

Reaction sequence 7
1) Pyruvate => (R)-2-Methylmalate. Acetyl-CoA + Pyruvate + H2O <=> (R)-2-Methylmalate + CoA (R07399, EC 2.3.3.21). Catalysed by (R)-citramalate synthase: DJ013_16905.
2) (R)-2-Methylmalate => 2-Methylmaleate. (R)-2-Methylmalate <=> 2-Methylmaleate + H2O (R03896, EC 4.2.1.35). Catalysed by 3-isopropylmalate/(R)-2-methylmalate dehydratase large subunit: leuC (DJ013_16915); 3-isopropylmalate/(R)-2-methylmalate dehydratase small subunit: leuD (DJ013_16910).
3) 2-Methylmaleate => D-erythro-3-Methylmalate. 2-Methylmaleate + H2O <=> D-erythro-3-Methylmalate (R03898, EC 4.2.1.35). Catalysed by 3-isopropylmalate/(R)-2-methylmalate dehydratase large subunit: leuC; 3-isopropylmalate/(R)-2-methylmalate dehydratase small subunit: leuD.
4) D-erythro-3-Methylmalate => 2-Oxobutanoate. 2-Oxobutanoate + CO2 + NADH + H+ <=> D-erythro-3-Methylmalate + NAD+ (R00994, EC 1.1.1.85). Catalysed by 3-isopropylmalate dehydrogenase: leuB (DJ013_16900).

Reaction sequence 8
1) Oxaloacetate + Acetyl-CoA => Citrate. Citrate + CoA <=> Acetyl-CoA + H2O + Oxaloacetate (R00351, EC 2.3.3.1, 2.3.3.5). Catalysed by citrate synthase: gltA (DJ013_12370); 2-methylcitrate synthase: DJ013_17550.
2) Citrate => Isocitrate. Citrate <=> cis-Aconitate + H2O (R01325, EC 4.2.1.3). Catalysed by aconitate hydratase: DJ013_12125. Then: Isocitrate <=> cis-Aconitate + H2O (R01900, EC 4.2.1.3). Catalysed by aconitate hydratase: DJ013_12125. Alternatively: Citrate <=> Isocitrate (R01324, EC 4.2.1.3). Catalysed by aconitate hydratase: DJ013_12125.
3) Isocitrate => 2-Oxoglutarate. Isocitrate + NADP+ <=> Oxalosuccinate + NADPH + H+ (R01899, EC 1.1.1.42). Catalysed by isocitrate dehydrogenase: DJ013_16370. Then: Oxalosuccinate <=> 2-Oxoglutarate + CO2 (R00268, EC 1.1.1.42). Catalysed by isocitrate dehydrogenase: DJ013_16370. Alternatively: Isocitrate + NADP+ <=> 2-Oxoglutarate + CO2 + NADPH + H+ (R00267, EC 1.1.1.42). Catalysed by isocitrate dehydrogenase: DJ013_16370.

Reaction sequence 9
1) L-Glutamate => L-Glutamyl 5-phosphate. ATP + L-Glutamate <=> ADP + L-Glutamyl 5-phosphate (R00239, EC 2.7.2.11). Catalysed by glutamate 5-kinase: proB (DJ013_08420), proB (DJ013_12385).
2) L-Glutamyl 5-phosphate => L-Glutamate 5-semialdehyde. L-Glutamate 5-semialdehyde + Orthophosphate + NADP+ <=> L-Glutamyl 5-phosphate + NADPH + H+ (R03313, EC 1.2.1.41). Catalysed by glutamate-5-semialdehyde dehydrogenase: DJ013_19150.
3) L-Glutamate 5-semialdehyde => (S)-1-Pyrroline-5-carboxylate. L-Glutamate 5-semialdehyde <=> (S)-1-Pyrroline-5-carboxylate + H2O (R03314). Non-enzymatic.
4) (S)-1-Pyrroline-5-carboxylate => L-Proline. L-Proline + NADP+ <=> (S)-1-Pyrroline-5-carboxylate + NADPH + H+ (R01251, EC 1.5.1.2). Catalysed by pyrroline-5-carboxylate reductase: proC (DJ013_11270).

Reaction sequence 10 (genes listed for only part of it)
1) L-Aspartate => 4-Phospho-L-aspartate. Reaction R00480 (DJ013_16725, DJ013_08560), as in step 1 of reaction sequence 5.
2) 4-Phospho-L-aspartate => L-Aspartate 4-semialdehyde. Reaction R02291 (DJ013_16750), as in step 2 of reaction sequence 5.
3) L-Aspartate 4-semialdehyde => (2S,4S)-4-Hydroxy-2,3,4,5-tetrahydrodipicolinate. L-Aspartate 4-semialdehyde + Pyruvate <=> (2S,4S)-4-Hydroxy-2,3,4,5-tetrahydrodipicolinate + H2O (R10147, EC 4.3.3.7). Catalysed by 4-hydroxy-tetrahydrodipicolinate synthase: DJ013_08585.
4) (2S,4S)-4-Hydroxy-2,3,4,5-tetrahydrodipicolinate => 2,3,4,5-Tetrahydrodipicolinate. 2,3,4,5-Tetrahydrodipicolinate + NAD+ + H2O <=> (2S,4S)-4-Hydroxy-2,3,4,5-tetrahydrodipicolinate + NADH + H+ (R04198, EC 1.17.1.8). Catalysed by 4-hydroxy-tetrahydrodipicolinate reductase: dapB (DJ013_03660). Alternatively: 2,3,4,5-Tetrahydrodipicolinate + NADP+ + H2O <=> (2S,4S)-4-Hydroxy-2,3,4,5-tetrahydrodipicolinate + NADPH + H+ (R04199, EC 1.17.1.8). Catalysed by 4-hydroxy-tetrahydrodipicolinate reductase: dapB.
5) 2,3,4,5-Tetrahydrodipicolinate => N-Succinyl-2-L-amino-6-oxoheptanedioate. Succinyl-CoA + 2,3,4,5-Tetrahydrodipicolinate + H2O <=> CoA + N-Succinyl-2-L-amino-6-oxoheptanedioate (R04365, EC 2.3.1.117). Catalysed by 2,3,4,5-tetrahydropyridine-2,6-dicarboxylate N-succinyltransferase: DJ013_01170.
6) N-Succinyl-2-L-amino-6-oxoheptanedioate => N-Succinyl-LL-2,6-diaminoheptanedioate. N-Succinyl-LL-2,6-diaminoheptanedioate + 2-Oxoglutarate <=> N-Succinyl-2-L-amino-6-oxoheptanedioate + L-Glutamate (R04475, EC 2.6.1.17). Catalysed by acetylornithine/N-succinyldiaminopimelate aminotransferase: DJ013_17525.
7) N-Succinyl-LL-2,6-diaminoheptanedioate => LL-2,6-Diaminoheptanedioate. Reaction R02734. No gene is listed for this step.
8) LL-2,6-Diaminoheptanedioate <=> meso-2,6-Diaminoheptanedioate (R02735, EC 5.1.1.7). Catalysed by diaminopimelate epimerase: DJ013_07835.
9) meso-2,6-Diaminoheptanedioate => L-Lysine. meso-2,6-Diaminoheptanedioate <=> L-Lysine + CO2 (R00451, EC 4.1.1.20). Catalysed by diaminopimelate decarboxylase: lysA (DJ013_01510).

Reaction sequence 11 (genes listed for only part of it)
1) L-Aspartate => 4-Phospho-L-aspartate. Reaction R00480 (DJ013_16725, DJ013_08560), as in step 1 of reaction sequence 5.
2) 4-Phospho-L-aspartate => L-Aspartate 4-semialdehyde. Reaction R02291 (DJ013_16750), as in step 2 of reaction sequence 5.
3) L-Aspartate 4-semialdehyde => L-Homoserine. Reaction R01773 (DJ013_08560), as in step 3 of reaction sequence 5. Alternatively: Reaction R01775 (DJ013_08560), as in step 3 of reaction sequence 5.
4) L-Homoserine => O-Succinyl-L-homoserine. Succinyl-CoA + L-Homoserine <=> CoA + O-Succinyl-L-homoserine (R01777, EC 2.3.1.46). Catalysed by homoserine O-acetyltransferase/O-succinyltransferase: metX (DJ013_21280).
5) O-Succinyl-L-homoserine => L-Cystathionine. Reaction R03260. No gene is listed for this step.
6) From the product of step 3: L-Homoserine => O-Phospho-L-homoserine. Reaction R01771 (DJ013_08565), as in step 4 of reaction sequence 5.
7) O-Phospho-L-homoserine => L-Cystathionine. Reaction R13363. No gene is listed for this step.
8) L-Cystathionine => L-Homocysteine. L-Cystathionine + H2O <=> L-Homocysteine + Ammonia + Pyruvate (R01286, EC 4.4.1.13). Catalysed by cysteine-S-conjugate beta-lyase: DJ013_09005.
9) L-Homocysteine => L-Methionine. 5-Methyltetrahydrofolate + L-Homocysteine <=> Tetrahydrofolate + L-Methionine (R00946, EC 2.1.1.13). Catalysed by 5-methyltetrahydrofolate--homocysteine methyltransferase: DJ013_01900. Alternatively: 5-Methyltetrahydropteroyltri-L-glutamate + L-Homocysteine <=> Tetrahydropteroyltri-L-glutamate + L-Methionine (R04405, EC 2.1.1.14). Catalysed by 5-methyltetrahydropteroyltriglutamate--homocysteine methyltransferase: DJ013_21965.

Reaction sequence 12 (genes listed for only part of it)
1) L-Glutamate => N-Acetyl-L-glutamate. Reaction R00259. No gene is listed for this step.
2) N-Acetyl-L-glutamate => N-Acetyl-L-glutamate 5-phosphate. ATP + N-Acetyl-L-glutamate <=> ADP + N-Acetyl-L-glutamate 5-phosphate (R02649, EC 2.7.2.8). Catalysed by acetylglutamate kinase: argB (DJ013_07190).
3) N-Acetyl-L-glutamate 5-phosphate => N-Acetyl-L-glutamate 5-semialdehyde. N-Acetyl-L-glutamate 5-semialdehyde + Orthophosphate + NADP+ <=> N-Acetyl-L-glutamate 5-phosphate + NADPH + H+ (R03443, EC 1.2.1.38). Catalysed by N-acetyl-gamma-glutamyl-phosphate reductase: DJ013_17520.
4) N-Acetyl-L-glutamate 5-semialdehyde => N-Acetylornithine. N-Acetylornithine + 2-Oxoglutarate <=> N-Acetyl-L-glutamate 5-semialdehyde + L-Glutamate (R02283, EC 2.6.1.11). Catalysed by acetylornithine/N-succinyldiaminopimelate aminotransferase: DJ013_17525.
5) N-Acetylornithine + Carbamoyl phosphate => N-Acetyl-L-citrulline. Reaction R07245. No gene is listed for this step.
6) N-Acetyl-L-citrulline => L-Citrulline. N-Acetyl-L-citrulline + H2O <=> Acetate + L-Citrulline (R09107, EC 3.5.1.16). Catalysed by acetylornithine deacetylase: DJ013_07195.
7) L-Citrulline + L-Aspartate => N-(L-Arginino)succinate. ATP + L-Citrulline + L-Aspartate <=> AMP + Diphosphate + N-(L-Arginino)succinate (R01954, EC 6.3.4.5). Catalysed by argininosuccinate synthase: DJ013_00045.
8) N-(L-Arginino)succinate => L-Arginine + Fumarate. N-(L-Arginino)succinate <=> Fumarate + L-Arginine (R01086, EC 4.3.2.1). Catalysed by argininosuccinate lyase: argH (DJ013_14080).

Reaction sequence 13 (genes listed for only part of it)
1) Phosphoenolpyruvate + D-Erythrose 4-phosphate => 2-Dehydro-3-deoxy-D-arabino-heptonate 7-phosphate. Reaction R01826. No gene is listed for this step.
2) 2-Dehydro-3-deoxy-D-arabino-heptonate 7-phosphate => 3-Dehydroquinate. 2-Dehydro-3-deoxy-D-arabino-heptonate 7-phosphate <=> 3-Dehydroquinate + Orthophosphate (R03083, EC 4.2.3.4). Catalysed by 3-dehydroquinate synthase: DJ013_08450, aroB (DJ013_16325).
3) 3-Dehydroquinate => 3-Dehydroshikimate. 3-Dehydroquinate <=> 3-Dehydroshikimate + H2O (R03084, EC 4.2.1.10). Catalysed by 3-dehydroquinate dehydratase II: aroQ (DJ013_12200).
4) 3-Dehydroshikimate => Shikimate. Reaction R02413. No gene is listed for this step.
5) Shikimate => Shikimate 3-phosphate. ATP + Shikimate <=> ADP + Shikimate 3-phosphate (R02412, EC 2.7.1.71). Catalysed by shikimate kinase: DJ013_07855.
6) Shikimate 3-phosphate => 5-O-(1-Carboxyvinyl)-3-phosphoshikimate. Phosphoenolpyruvate + Shikimate 3-phosphate <=> Orthophosphate + 5-O-(1-Carboxyvinyl)-3-phosphoshikimate (R03460, EC 2.5.1.19). Catalysed by 3-phosphoshikimate 1-carboxyvinyltransferase: DJ013_00125.
7) 5-O-(1-Carboxyvinyl)-3-phosphoshikimate => Chorismate. 5-O-(1-Carboxyvinyl)-3-phosphoshikimate <=> Chorismate + Orthophosphate (R01714, EC 4.2.3.5). Catalysed by chorismate synthase: DJ013_13210.

Reaction sequence 14
1) Chorismate <=> Prephenate (R01715, EC 5.4.99.5). Catalysed by chorismate mutase: DJ013_01055; chorismate mutase / prephenate dehydratase: DJ013_03790.
2) Prephenate => Phenylpyruvate. Prephenate <=> Phenylpyruvate + H2O + CO2 (R01373, EC 4.2.1.51). Catalysed by chorismate mutase / prephenate dehydratase: DJ013_03790.
3) Phenylpyruvate => L-Phenylalanine. L-Phenylalanine + 2-Oxoglutarate <=> Phenylpyruvate + L-Glutamate (R00694, EC 2.6.1.1, 2.6.1.9). Catalysed by aspartate aminotransferase: DJ013_15660; histidinol-phosphate aminotransferase: hisC, DJ013_14155.

Reaction sequence 15
1) Chorismate => Prephenate. Reaction R01715 (DJ013_01055, DJ013_03790), as in step 1 of reaction sequence 14.
2) Prephenate => 3-(4-Hydroxyphenyl)pyruvate. Prephenate + NADP+ <=> 3-(4-Hydroxyphenyl)pyruvate + CO2 + NADPH + H+ (R01730, EC 1.3.1.13). Catalysed by prephenate dehydrogenase (NADP+): DJ013_09550.
3) 3-(4-Hydroxyphenyl)pyruvate => L-Tyrosine. L-Tyrosine + 2-Oxoglutarate <=> 3-(4-Hydroxyphenyl)pyruvate + L-Glutamate (R00734, EC 2.6.1.1, 2.6.1.9). Catalysed by aspartate aminotransferase: DJ013_15660; histidinol-phosphate aminotransferase: hisC, DJ013_14155.

Reaction sequence 16 (genes listed for only part of it)
1) D-Ribulose 5-phosphate + Formaldehyde <=> D-arabino-Hex-3-ulose 6-phosphate (R05338, EC 4.1.2.43). Catalysed by 3-hexulose-6-phosphate synthase: DJ013_10535.
2) D-arabino-Hex-3-ulose 6-phosphate <=> D-Fructose 6-phosphate. Reaction R05339. No gene is listed for this step.
3) D-Fructose 6-phosphate <=> D-Fructose 1,6-bisphosphate. ATP + D-Fructose 6-phosphate <=> ADP + D-Fructose 1,6-bisphosphate (R00756, EC 2.7.1.11). Catalysed by 6-phosphofructokinase 1: pfkA (DJ013_06905).
4) D-Fructose 1,6-bisphosphate <=> D-Glyceraldehyde 3-phosphate. D-Fructose 1,6-bisphosphate <=> Glycerone phosphate + D-Glyceraldehyde 3-phosphate (R01068, EC 4.1.2.13). Catalysed by fructose-bisphosphate aldolase, class II: DJ013_06395.

Reaction sequence 17 (genes listed for only part of it)
1) 3-Phospho-D-glycerate <=> 3-Phosphonooxypyruvate. 3-Phospho-D-glycerate + NAD+ <=> 3-Phosphonooxypyruvate + NADH + H+ (R01513, EC 1.1.1.95). Catalysed by D-3-phosphoglycerate dehydrogenase / 2-oxoglutarate reductase: DJ013_01920, DJ013_13085.
2) 3-Phosphonooxypyruvate <=> O-Phospho-L-serine. O-Phospho-L-serine + 2-Oxoglutarate <=> 3-Phosphonooxypyruvate + L-Glutamate (R04173, EC 2.6.1.52). Catalysed by phosphoserine aminotransferase: DJ013_07425.
3) O-Phospho-L-serine => L-Serine. Reaction R00582. No gene is listed for this step.

Further reactions
L-Threonine => 2-Oxobutanoate. L-Threonine <=> 2-Oxobutanoate + Ammonia (R00996, EC 4.3.1.19). Catalysed by threonine dehydratase: DJ013_17680.
L-Methionine => S-Adenosyl-L-methionine. Orthophosphate + Diphosphate + S-Adenosyl-L-methionine <=> ATP + L-Methionine + H2O (R00177, EC 2.5.1.6). Catalysed by S-adenosylmethionine synthetase: DJ013_06500.
N-Acetylornithine => L-Ornithine. N-Acetylornithine + H2O <=> Acetate + L-Ornithine (R00669, EC 3.5.1.16). Catalysed by acetylornithine deacetylase: DJ013_07195.
L-Arogenate => L-Phenylalanine. L-Arogenate <=> L-Phenylalanine + H2O + CO2 (R00691, EC 4.2.1.51). Catalysed by chorismate mutase / prephenate dehydratase: DJ013_03790.
L-Serine => O-Acetyl-L-serine. L-Serine + Acetyl-CoA <=> O-Acetyl-L-serine + CoA (R00586, EC 2.3.1.30). Catalysed by serine O-acetyltransferase: DJ013_07605, DJ013_07625, DJ013_21755.
D-Ribose 5-phosphate => 5-Phospho-alpha-D-ribose 1-diphosphate. ATP + D-Ribose 5-phosphate <=> AMP + 5-Phospho-alpha-D-ribose 1-diphosphate (R01049, EC 2.7.6.1). Catalysed by ribose-phosphate pyrophosphokinase: DJ013_05375.
Pyruvate => Oxaloacetate. ATP + Pyruvate + HCO3- <=> ADP + Orthophosphate + Oxaloacetate (R00344, EC 6.4.1.1). Catalysed by pyruvate carboxylase: DJ013_16410.
3-Methyl-2-oxobutanoic acid => alpha-Isopropylmalate. alpha-Isopropylmalate + CoA <=> Acetyl-CoA + 3-Methyl-2-oxobutanoic acid + H2O (R01213, EC 2.3.3.13). Catalysed by 2-isopropylmalate synthase: leuA (DJ013_02175), DJ013_15430.
alpha-Isopropylmalate => (2R,3S)-3-Isopropylmalate. (2R,3S)-3-Isopropylmalate <=> alpha-Isopropylmalate (R10170, EC 4.2.1.33). Catalysed by 3-isopropylmalate/(R)-2-methylmalate dehydratase large subunit: leuC; 3-isopropylmalate/(R)-2-methylmalate dehydratase small subunit: leuD.
(2R,3S)-3-Isopropylmalate => 4-Methyl-2-oxopentanoate. (2R,3S)-3-Isopropylmalate + NAD+ <=> 4-Methyl-2-oxopentanoate + CO2 + NADH + H+ (R10052, EC 1.1.1.85). Catalysed by 3-isopropylmalate dehydrogenase: leuB.
L-Aspartate <=> Oxaloacetate. L-Aspartate + 2-Oxoglutarate <=> Oxaloacetate + L-Glutamate (R00355, EC 2.6.1.1). Catalysed by aspartate aminotransferase: DJ013_15660.
L-Aspartate => L-Asparagine. ATP + L-Aspartate + L-Glutamine + H2O <=> AMP + Diphosphate + L-Asparagine + L-Glutamate (R00578, EC 6.3.5.4). Catalysed by asparagine synthase (glutamine-hydrolysing): DJ013_13935.
L-Glutamate => L-Glutamine. ATP + L-Glutamate + Ammonia <=> ADP + Orthophosphate + L-Glutamine (R00253, EC 6.3.1.2). Catalysed by glutamine synthetase: DJ013_01990.
L-Glutamine => L-Glutamate. 2 L-Glutamate + NADP+ <=> L-Glutamine + 2-Oxoglutarate + NADPH + H+ (R00114, EC 1.4.1.13). Catalysed by glutamate synthase (NADPH) large chain: DJ013_10615; glutamate synthase (NADPH) small chain: gltD (DJ013_10610).
L-Threonine <=> Glycine. L-Threonine <=> Glycine + Acetaldehyde (R00751, EC 4.1.2.48). Catalysed by threonine aldolase: DJ013_11635.
Glycine <=> L-Serine. 5,10-Methylenetetrahydrofolate + Glycine + H2O <=> Tetrahydrofolate + L-Serine (R00945, EC 2.1.2.1). Catalysed by glycine hydroxymethyltransferase: glyA (DJ013_07415).
L-Serine => Pyruvate. L-Serine <=> Pyruvate + Ammonia (R00220, EC 4.3.1.19). Catalysed by threonine dehydratase: DJ013_17680.
2-Oxoglutarate <=> L-Glutamate. L-Alanine + 2-Oxoglutarate <=> Pyruvate + L-Glutamate (R00258, EC 2.6.1.2). Catalysed by alanine-synthesizing transaminase: DJ013_03015.
(S)-1-Pyrroline-5-carboxylate => L-Proline. L-Proline + NAD+ <=> (S)-1-Pyrroline-5-carboxylate + NADH + H+ (R01248, EC 1.5.1.2). Catalysed by pyrroline-5-carboxylate reductase: proC.
O-Acetyl-L-serine => S-Sulfo-L-cysteine. O-Acetyl-L-serine + Thiosulfate <=> S-Sulfo-L-cysteine + Acetate (R03132, EC 2.5.1.144). Catalysed by S-sulfo-L-cysteine synthase (O-acetyl-L-serine-dependent): cysM (DJ013_21750).
L-Histidinol => L-Histidine. L-Histidinol + 2 NAD+ + H2O <=> L-Histidine + 2 NADH + 2 H+ (R01158, EC 1.1.1.23). Catalysed by histidinol dehydrogenase: hisD.
L-Leucine <=> 4-Methyl-2-oxopentanoate. L-Leucine + 2-Oxoglutarate <=> 4-Methyl-2-oxopentanoate + L-Glutamate (R01090, EC 2.6.1.42). Catalysed by branched-chain amino acid aminotransferase: DJ013_06125, DJ013_18760.

The pathway described above: Biosynthesis of amino acids - Arcticibacterium luteifluviistationis
KEGG pathway als01230
Class: Pathway map

This map presents a modular architecture of the biosynthesis pathways of twenty amino acids, which may be viewed as consisting of the core part and its extensions. The core part is the KEGG module for conversion of three-carbon compounds from glyceraldehyde-3P to pyruvate, together with the pathways around serine and glycine. This KEGG module is the most conserved one in the KEGG MODULE database and is found in almost all the completely sequenced genomes. The extensions are the pathways containing the reaction modules RM001, RM033, RM032, and RM002 for biosynthesis of branched-chain amino acids (left) and basic amino acids (bottom), and the pathways for biosynthesis of histidine and aromatic amino acids (top right). It is interesting to note that the so-called essential amino acids that cannot be synthesized in human and other organisms generally appear in these extensions. Furthermore, the bottom extension of basic amino acids appears to be most divergent containing multiple pathways for lysine biosynthesis and multiple gene sets for arginine biosynthesis.

Modules complete in this genome
Valine/isoleucine biosynthesis, pyruvate => valine / 2-oxobutanoate => isoleucine (M00019)
Tryptophan biosynthesis, chorismate => tryptophan (M00023)
Histidine biosynthesis, PRPP => histidine (M00026)
Citrate cycle, first carbon oxidation, oxaloacetate => 2-oxoglutarate (M00010)
Glycolysis, core module involving three-carbon compounds (M00002)
PRPP biosynthesis, ribose-5P => PRPP (M00005)
Pentose phosphate pathway, non-oxidative phase, fructose-6P => ribose-5P (M00007)
Proline biosynthesis, glutamate => proline (M00015)
Threonine biosynthesis, aspartate => homoserine => threonine (M00018)
Isoleucine biosynthesis, pyruvate => 2-oxobutanoate (M00535)
Isoleucine biosynthesis, threonine => 2-oxobutanoate => isoleucine (M00570)
Leucine biosynthesis, 2-oxoisovalerate => 2-oxoisocaproate (M00432)
